One subsystem of AGORA2 Enterococcus faecalis CH19, a genome-scale metabolic model of Enterococcus faecalis CH19, version 2.01: 7 reactions and 2 genes.

reaction | equation | compartment | EC | gene rule | PMID
Ferrochelatase, Cytosol | Fe2+ + Protoporphyrin => 2 H+ + Protoheme | cytosol | - | UCS_RS13140 | -
glutamate-1-semialdehyde aminotransferase | L-Glutamate 1-semialdehyde <=> 5-Amino-4-oxopentanoate | cytosol | 5.4.3.8 | - | -
Porphobilinogen Synthase | 2 5-Amino-4-oxopentanoate => 2 H2O + H+ + Porphobilinogen | cytosol | 4.2.1.24 | - | -
Hydroxymethylbilane Synthase | H2O + 4 Porphobilinogen => Hydroxymethylbilane + 4 Ammonium | cytosol | 2.5.1.61, 4.3.1.8 | - | -
Uroporphyrinogen-Iii Synthase | Hydroxymethylbilane => H2O + Uroporphyrinogen III | cytosol | 4.2.1.75 | - | -
Uroporphyrinogen Decarboxylase (Uroporphyrinogen Iii) | 4 H+ + Uroporphyrinogen III => 4 CO2 + Coproporphyrinogen III | cytosol | 4.1.1.37 | - | -
Coproporphyrinogen Oxidase (O2 Required) | Coproporphyrinogen III + 2 H+ + O2 => 2 CO2 + 2 H2O + Protoporphyrinogen IX | cytosol | 1.3.3.3 | UCS_RS10295 | -

Subsystem: Heme synthesis